Reactions with no subsystem in an organism or community that the file does not name (part 1 of 3)
Subsystem of Model Exported from COBRA Toolbox (emilpaulitz/PCM), a genome-scale metabolic model of an organism or community that the file does not name. It holds 681 reactions and 460 genes.

- NADP+ + 5-Methyltetrahydrofolate -> NADPH + 3 H+, proton + 5,10-Methylenetetrahydrofolate in the chloroplast. 5-methyltetrahydrofolate:NADP+ oxidoreductase, no gene assigned. Evidence and GPR from Uniprot or BRENDA
- NADH + H+, proton + Glutathione disulfide -> 2 Glutathione + NAD+ in the chloroplast. glutathione:NAD+ oxidoreductase (reversible) (EC 1.8.1.7), encoded by ATAre_6_3G49800.
- 2 Glutathione + NAD+ -> NADH + H+, proton + Glutathione disulfide in the chloroplast. glutathione:NAD+ oxidoreductase (EC 1.8.1.7), encoded by ATAre_6_3G49800.
- H2O, water + Adenosine 5-diphosphate + 4 H+, proton -> IDP + Ammonia in the chloroplast. ADP aminohydrolase, no gene assigned. Evidence and GPR from Uniprot or BRENDA
- Phosphoenolpyruvate + 2 H+, proton + IDP -> Pyruvate + ITP in the chloroplast. ITP:pyruvate 2-O-phosphotransferase (EC 2.7.1.40), encoded by ATAre_6_1G38800 and ATAre_6_3G32050.
- Pyruvate + D-Glutamate -> alpha-Ketoglutarate, 2-Oxoglutarate + H+, proton + D-Alanine in the chloroplast. D-alanine:2-oxoglutarate aminotransferase (reversible), encoded by ATAre_6_5G56010. Imported from aragem model, gpr from Uniprot
- alpha-Ketoglutarate, 2-Oxoglutarate + H+, proton + D-Alanine -> Pyruvate + D-Glutamate in the chloroplast. D-alanine:2-oxoglutarate aminotransferase, encoded by ATAre_6_5G56010. Imported from aragem model, gpr from Uniprot
- Pyruvate + H+, proton + Enzyme N6-(lipoyl)lysine -> (R)-N6-(S8-acetyldihydrolipoyl)-L-lysine residue + CO2, carbon dioxide in the chloroplast. pyruvate:[dihydrolipoyllysine-residue acetyltransferase]-lipoyllysine 2-oxidoreductase (decarboxylating, acceptor-acetylating) (EC 1.2.4.1), encoded by ATAre_6_1G10090.
- Pyruvate + H+, proton + Enzyme N6-(lipoyl)lysine -> (R)-N6-(S8-acetyldihydrolipoyl)-L-lysine residue + CO2, carbon dioxide in the chloroplast. pyruvate:[dihydrolipoyllysine-residue acetyltransferase]-lipoyllysine 2-oxidoreductase (decarboxylating, acceptor-acetylating) (EC 1.2.4.1), encoded by ATAre_6_1G36710.
- Pyruvate + H+, proton + Enzyme N6-(lipoyl)lysine -> (R)-N6-(S8-acetyldihydrolipoyl)-L-lysine residue + CO2, carbon dioxide in the chloroplast. pyruvate:[dihydrolipoyllysine-residue acetyltransferase]-lipoyllysine 2-oxidoreductase (decarboxylating, acceptor-acetylating) (EC 1.2.4.1), encoded by ATAre_6_2G33330.
- Pyruvate + 2-(alpha-Hydroxyethyl)thiamine diphosphate -> ThPP, Thiamine pyrophosphate + 2-Acetolactate in the chloroplast. 2-Acetolactate pyruvate-lyase (carboxylating) (reversible) (EC 2.2.1.6), encoded by ATAre_6_3G43890.
- ThPP, Thiamine pyrophosphate + 2-Acetolactate -> Pyruvate + 2-(alpha-Hydroxyethyl)thiamine diphosphate in the chloroplast. 2-Acetolactate pyruvate-lyase (carboxylating) (EC 2.2.1.6), encoded by ATAre_6_3G43890.
- H+, proton + 2-Oxobutanoate + 2-(alpha-Hydroxyethyl)thiamine diphosphate -> ThPP, Thiamine pyrophosphate + (S)-2-Aceto-2-hydroxybutanoate in the chloroplast. (S)-2-Aceto-2-hydroxybutanoate pyruvate-lyase (carboxylating) (EC 2.2.1.6), encoded by ATAre_6_3G43890.
- ThPP, Thiamine pyrophosphate + (S)-2-Aceto-2-hydroxybutanoate -> H+, proton + 2-Oxobutanoate + 2-(alpha-Hydroxyethyl)thiamine diphosphate in the chloroplast. (S)-2-Aceto-2-hydroxybutanoate pyruvate-lyase (carboxylating) (reversible) (EC 2.2.1.6), encoded by ATAre_6_3G43890.
- Phosphoenolpyruvate + H+, proton + Guanosine diphosphate -> Pyruvate + Guanosine triphosphate in the chloroplast. GTP:pyruvate 2-O-phosphotransferase (EC 2.7.1.40), encoded by ATAre_6_1G38800 and ATAre_6_3G32050.
- Phosphoenolpyruvate + H+, proton + Guanosine diphosphate -> Pyruvate + Guanosine triphosphate in the chloroplast. GTP:pyruvate 2-O-phosphotransferase (EC 2.7.1.40), encoded by ATAre_6_3G32050 and ATAre_6_5G51160.
- Phosphoenolpyruvate + H+, proton + CDP -> Pyruvate + Cytidine triphosphate in the chloroplast. CTP:pyruvate 2-O-phosphotransferase (EC 2.7.1.40), encoded by ATAre_6_1G38800 and ATAre_6_3G32050.
- H+, proton + D-Fructose 6-phosphate + Cytidine triphosphate -> CDP + Fructose 1,6-bisphosphate in the chloroplast. CTP:D-fructose-6-phosphate 1-phosphotransferase (EC 2.7.1.11), encoded by ATAre_6_2G22060.
- Phosphoenolpyruvate + H+, proton + CDP -> Pyruvate + Cytidine triphosphate in the chloroplast. CTP:pyruvate 2-O-phosphotransferase (EC 2.7.1.40), encoded by ATAre_6_3G32050 and ATAre_6_5G51160.
- H+, proton + D-Fructose 6-phosphate + Cytidine triphosphate -> CDP + Fructose 1,6-bisphosphate in the chloroplast. CTP:D-fructose-6-phosphate 1-phosphotransferase (EC 2.7.1.11), encoded by ATAre_6_5G59660.
- Uridine diphosphate + Phosphoenolpyruvate + H+, proton -> Pyruvate + Uridine triphosphate in the chloroplast. UTP:pyruvate 2-O-phosphotransferase (EC 2.7.1.40), encoded by ATAre_6_1G38800 and ATAre_6_3G32050.
- Uridine triphosphate + H+, proton + D-Fructose 6-phosphate -> Uridine diphosphate + Fructose 1,6-bisphosphate in the chloroplast. UTP:D-fructose-6-phosphate 1-phosphotransferase (EC 2.7.1.11), encoded by ATAre_6_2G22060.
- Uridine diphosphate + Phosphoenolpyruvate + H+, proton -> Pyruvate + Uridine triphosphate in the chloroplast. UTP:pyruvate 2-O-phosphotransferase (EC 2.7.1.40), encoded by ATAre_6_3G32050 and ATAre_6_5G51160.
- Uridine triphosphate + H+, proton + D-Fructose 6-phosphate -> Uridine diphosphate + Fructose 1,6-bisphosphate in the chloroplast. UTP:D-fructose-6-phosphate 1-phosphotransferase (EC 2.7.1.11), encoded by ATAre_6_5G59660.
- Phosphoenolpyruvate + 2 H+, proton + IDP -> Pyruvate + ITP in the chloroplast. ITP:pyruvate 2-O-phosphotransferase (EC 2.7.1.40), encoded by ATAre_6_3G32050 and ATAre_6_5G51160.
- ITP + D-Fructose 6-phosphate -> IDP + Fructose 1,6-bisphosphate in the chloroplast. ITP:D-fructose-6-phosphate 1-phosphotransferase (EC 2.7.1.11), encoded by ATAre_6_2G22060.
- ITP + D-Fructose 6-phosphate -> IDP + Fructose 1,6-bisphosphate in the chloroplast. ITP:D-fructose-6-phosphate 1-phosphotransferase (EC 2.7.1.11), encoded by ATAre_6_5G59660.
- Adenosine 5-triphosphate + H+, proton + D-Fructose -> Adenosine 5-diphosphate + D-Fructose 6-phosphate in the chloroplast. ATP:D-fructose 6-phosphotransferase, encoded by ATAre_6_1G58620. Imported from aragem model, gpr from Uniprot
- Adenosine 5-diphosphate + 3 H+, proton + D-Ribose 5-phosphate -> Orthophosphate + ADP-ribose in the chloroplast. ADP:D-ribose-5-phosphate adenylyltransferase, no gene assigned. Evidence and GPR from Uniprot or BRENDA
- D-Fructose 6-phosphate -> 2 H+, proton + beta-D-glucose 6-phosphate in the chloroplast. beta-D-Glucose 6-phosphate ketol-isomerase (reversible) (EC 5.3.1.9), encoded by ATAre_6_4G31580.
- Phosphoenolpyruvate + H+, proton + dADP -> Pyruvate + dATP in the chloroplast. dATP:pyruvate 2-O-phosphotransferase (EC 2.7.1.40), encoded by ATAre_6_1G38800 and ATAre_6_3G32050.
- Phosphoenolpyruvate + H+, proton + dADP -> Pyruvate + dATP in the chloroplast. dATP:pyruvate 2-O-phosphotransferase (EC 2.7.1.40), encoded by ATAre_6_3G32050 and ATAre_6_5G51160.
- H2O, water + O2, oxygen + H+, proton + D-Amino acid -> Hydrogen peroxide + 2-Oxo acid + Ammonia in the chloroplast. D-amino-acid:oxygen oxidoreductase (deaminating), no gene assigned. Evidence and GPR from Uniprot or BRENDA
- O2, oxygen + H+, proton + Phenylpyruvate -> 2-Hydroxyphenylacetate + CO2, carbon dioxide in the chloroplast. phenylpyruvate:oxygen oxidoreductase (hydroxylating,decarboxylating), no gene assigned. Evidence and GPR from Uniprot or BRENDA
- Glutamine + H+, proton + Phenylpyruvate -> 2-Oxoglutaramate + Phenylalanine in the chloroplast. L-glutamine:phenylpyruvate aminotransferase, no gene assigned. Evidence and GPR from Uniprot or BRENDA
- 2-Oxoglutaramate + Phenylalanine -> Glutamine + H+, proton + Phenylpyruvate in the chloroplast. L-glutamine:phenylpyruvate aminotransferase (reversible), no gene assigned. Evidence and GPR from Uniprot or BRENDA
- H+, proton + Phenylpyruvate -> 2-Hydroxy-3-phenylpropenoate in the chloroplast. phenylpyruvate keto-enol-isomerase, no gene assigned. Evidence and GPR from Uniprot or BRENDA
- 2-Hydroxy-3-phenylpropenoate -> H+, proton + Phenylpyruvate in the chloroplast. phenylpyruvate keto-enol-isomerase (reversible), no gene assigned. Evidence and GPR from Uniprot or BRENDA
- Phosphoenolpyruvate + 2 H+, proton + dGDP -> Pyruvate + dGTP in the chloroplast. dGTP:pyruvate 2-O-phosphotransferase, encoded by ATAre_6_1G38800 and ATAre_6_3G32050.
- Phosphoenolpyruvate + 2 H+, proton + dGDP -> Pyruvate + dGTP in the chloroplast. dGTP:pyruvate 2-O-phosphotransferase, encoded by ATAre_6_3G32050 and ATAre_6_5G51160.
- NADPH + H+, proton + Thioredoxin disulfide -> NADP+ + Thioredoxin in the chloroplast. NADPH:oxidized-thioredoxin oxidoreductase, encoded by ATAre_6_2G40390.
- Thiosulfate + Thioredoxin + O-Acetyl-L-serine -> Acetate + 2 H+, proton + Sulfite + Cysteine + Thioredoxin disulfide in the chloroplast. O3-acetyl-L-serine:thiosulfate 2-amino-2-carboxyethyltransferase (reducing, L-cysteine-forming);, encoded by ATAre_6_2G42500.
- Acetate + 2 H+, proton + Sulfite + Cysteine + Thioredoxin disulfide -> Thiosulfate + Thioredoxin + O-Acetyl-L-serine in the chloroplast. O3-acetyl-L-serine:thiosulfate 2-amino-2-carboxyethyltransferase (reducing, L-cysteine-forming); (reversible), encoded by ATAre_6_2G42500.
- Thioredoxin + L-Methionine (S)-S-oxide -> H2O, water + L-Methionine + Thioredoxin disulfide in the chloroplast. L-methionine:thioredoxin-disulfide S-oxidoreductase (reversible), encoded by ATAre_6_4G32060.
- H2O, water + Sucrose -> alpha-D-Glucose + beta-D-Fructose in the chloroplast. sucrose alpha-glucohydrolase, encoded by ATAre_6_5G29230. Imported from aragem model, gpr from Uniprot
- H2O, water + Sugar phosphate -> Orthophosphate + Sugar in the chloroplast. sugar-phosphate phosphohydrolase, no gene assigned. Evidence and GPR from Uniprot or BRENDA
- H2O, water + L-histidinol + 2 NAD+ -> 2 NADH + 2 H+, proton + L-Histidine in the chloroplast. L-histidinol:NAD+ oxidoreductase, no gene assigned. Imported from aragem model, gpr from Uniprot
- NADPH + H+, proton + Cinnamaldehyde -> NADP+ + Cinnamyl alcohol in the chloroplast. cinnamyl-alcohol:NADP+ oxidoreductase, no gene assigned. Evidence and GPR from Uniprot or BRENDA
- NADP+ + Cinnamyl alcohol -> NADPH + H+, proton + Cinnamaldehyde in the chloroplast. cinnamyl-alcohol:NADP+ oxidoreductase (reversible), no gene assigned. Evidence and GPR from Uniprot or BRENDA
- 2 H+, proton + beta-D-glucose 6-phosphate -> D-Fructose 6-phosphate in the chloroplast. beta-D-Glucose 6-phosphate ketol-isomerase (EC 5.3.1.9), encoded by ATAre_6_4G31580.
- NADPH + O2, oxygen + H+, proton + N,N-Dimethylaniline -> H2O, water + NADP+ + N,N-Dimethylaniline N-oxide in the chloroplast. N,N-dimethylaniline,NADPH:oxygen oxidoreductase (N-oxide-forming), encoded by ATAre_6_3G25990. Evidence and GPR from Uniprot or BRENDA
- H2O, water + 2-Carboxy-D-arabinitol 1-phosphate -> Orthophosphate + 2 H+, proton + 2-Carboxy-D-arabinitol in the chloroplast. 2-Carboxy-D-arabinitol-1-phosphate 1-phosphohydrolase, encoded by ATAre_6_5G29340.
- Orthophosphate + 2 H+, proton + 2-Carboxy-D-arabinitol -> H2O, water + 2-Carboxy-D-arabinitol 1-phosphate in the chloroplast. 2-Carboxy-D-arabinitol-1-phosphate 1-phosphohydrolase (reversible), encoded by ATAre_6_5G29340.
- H2O, water + Methyl-2-alpha-L-fucopyranosyl-beta-D-galactoside -> L-Fucose + Methyl beta-D-galactoside in the chloroplast. 2-alpha-L-fucopyranosyl-beta-D-galactoside fucohydrolase, no gene assigned. Evidence and GPR from Uniprot or BRENDA
- H2O, water + 5,10-Methenyltetrahydrofolate + 5-phosphoribosylglycineamide -> 2 H+, proton + 5,6,7,8-Tetrahydrofolate + 5-phosphoribosyl-formylglycinamide in the chloroplast. rxn03005, encoded by ATAre_6_1G37740. Imported from aragem model, gpr from Uniprot
- Adenosine 5-triphosphate + H+, proton + Adenylyl selenate -> Adenosine 5-diphosphate + 3'-Phosphoadenylyl selenate in the chloroplast. ATP:adenylylsulfate 3'-phosphotransferase, encoded by ATAre_6_2G15510. Imported from aragem model, gpr from Uniprot
- NADPH + 3'-Phosphoadenylyl selenate -> NADP+ + Adenosine 3',5'-bisphosphate + H+, proton + Selenite in the chloroplast. rxn11637, no gene assigned. Evidence and GPR from Uniprot or BRENDA
- Formate + H+, proton + Methionyl peptide -> H2O, water + Formyl-L-methionyl peptide in the chloroplast. Formyl-L-methionyl peptide amidohydrolase (reversible), encoded by ATAre_6_5G22430.
- H2O, water + Formyl-L-methionyl peptide -> Formate + H+, proton + Methionyl peptide in the chloroplast. Formyl-L-methionyl peptide amidohydrolase, encoded by ATAre_6_5G22430.
- NADH + H+, proton + 3-Methylbutanal -> 3-Methylbutanol + NAD+ in the chloroplast. 3-methylbutanol:NAD(P) oxidoreductase (reversible), encoded by ATAre_6_1G32470. Evidence and GPR from Uniprot or BRENDA
- 3-Methylbutanol + NAD+ -> NADH + H+, proton + 3-Methylbutanal in the chloroplast. 3-methylbutanol:NAD(P) oxidoreductase, encoded by ATAre_6_1G32470. Evidence and GPR from Uniprot or BRENDA
- NADPH + H+, proton + 5-FU -> NADP+ + 5,6-Dihydro-5-fluorouracil in the chloroplast. 5,6-dihydro-5-fluorouracil:NADP+ 5-oxidoreductase, encoded by ATAre_6_3G26910.
- NADP+ + 5,6-Dihydro-5-fluorouracil -> NADPH + H+, proton + 5-FU in the chloroplast. 5,6-dihydro-5-fluorouracil:NADP+ 5-oxidoreductase (reversible), encoded by ATAre_6_3G26910.
- Glutathione + H+, proton + Aldophosphamide -> H2O, water + 4-Glutathionyl cyclophosphamide in the chloroplast. 4-glutathionyl cyclophosphamide hydrolase, encoded by ATAre_6_2G46370. Imported from aragem model, gpr from Uniprot
- H2O, water + Glutathione disulfide + 5(S)-HETE -> 2 Glutathione + 5(S)-HPETE in the chloroplast. glutathione: 5-HPETE oxidoreductase (reversible), encoded by ATAre_6_2G24320.
- 2 Glutathione + 5(S)-HPETE -> H2O, water + Glutathione disulfide + 5(S)-HETE in the chloroplast. glutathione: 5-HPETE oxidoreductase, encoded by ATAre_6_2G24320.
- H2O, water + Glutathione disulfide + (15S)-15-Hydroxy-5,8,11-cis-13-trans-eicosatetraenoate -> 2 Glutathione + 15(S)-HPETE in the chloroplast. glutathione: 15-HPETE oxidoreductase (reversible), encoded by ATAre_6_2G24320.
- 2 Glutathione + 15(S)-HPETE -> H2O, water + Glutathione disulfide + (15S)-15-Hydroxy-5,8,11-cis-13-trans-eicosatetraenoate in the chloroplast. glutathione: 15-HPETE oxidoreductase, encoded by ATAre_6_2G24320.
- H2O, water + L-Methionine + Thioredoxin disulfide -> Thioredoxin + L-Methionine (S)-S-oxide in the chloroplast. L-methionine:thioredoxin-disulfide S-oxidoreductase, encoded by ATAre_6_4G32060.
- H2O, water + Anandamide -> Ethanolamine + Arachidonate in the chloroplast. fatty acylamide amidohydrolase, no gene assigned. Evidence and GPR from Uniprot or BRENDA
- H2O, water + O-Acetyl-ADP-ribose -> Acetate + H+, proton + ADP-ribose in the chloroplast. O-acetyl-ADP-D-ribose carboxylesterase, no gene assigned. Evidence and GPR from Uniprot or BRENDA
- Glutathione + H+, proton + Aldophosphamide -> H2O, water + 4-Glutathionyl cyclophosphamide in the chloroplast. 4-glutathionyl cyclophosphamide hydrolase, encoded by ATAre_6_3G50190. Imported from aragem model, gpr from Uniprot
- 3 NADPH + 3 O2, oxygen + 2 H+, proton + Magnesium protoporphyrin monomethyl ester -> 5 H2O, water + 3 NADP+ + Divinylprotochlorophyllide in the chloroplast. magnesium-protoporphyrin-IX 13-monomethyl ester,NADPH:oxygen oxidoreductase (hydroxylating), encoded by ATAre_6_3G51930. Imported from aragem model, gpr from Uniprot
- alpha-Ketoglutarate, 2-Oxoglutarate + 2 H+, proton + 2 Reduced ferredoxin + Ammonia -> H2O, water + Glutamate + 2 Oxidized ferredoxin in the chloroplast. L-glutamate:ferredoxin oxidoreductase (deaminating) (EC 1.4.7.1), encoded by ATAre_6_2G39970.
- alpha-Ketoglutarate, 2-Oxoglutarate + 2 H+, proton + 2 Reduced ferredoxin + Ammonia -> H2O, water + Glutamate + 2 Oxidized ferredoxin in the chloroplast. L-glutamate:ferredoxin oxidoreductase (deaminating) (EC 1.4.7.1), encoded by ATAre_6_5G13010.
- alpha-Ketoglutarate, 2-Oxoglutarate + 2 H+, proton + 2 Reduced ferredoxin + Ammonia -> H2O, water + Glutamate + 2 Oxidized ferredoxin in the chloroplast. L-glutamate:ferredoxin oxidoreductase (deaminating) (EC 1.4.7.1), encoded by ATAre_6_5G51700.
- NADP+ + L-Methionine + H+, proton + 5'-Deoxyadenosine + 2-Methylthio-N6-dimethylallyladenine in tRNA + Adenosylhomocysteine -> NADPH + tRNA containing 6-isopentenyladenosine + Sulfur donor + 2 S-Adenosylmethionine in the chloroplast. tRNA (N6-dimethylallyladenosine):sulfur-donor,S-adenosyl-L-methionine C2-methylthiotransferase (reversible) (EC 2.8.4.3), encoded by ATAre_6_4G43480.
- NADPH + tRNA containing 6-isopentenyladenosine + Sulfur donor + 2 S-Adenosylmethionine -> NADP+ + L-Methionine + H+, proton + 5'-Deoxyadenosine + 2-Methylthio-N6-dimethylallyladenine in tRNA + Adenosylhomocysteine in the chloroplast. tRNA (N6-dimethylallyladenosine):sulfur-donor,S-adenosyl-L-methionine C2-methylthiotransferase (EC 2.8.4.3), encoded by ATAre_6_4G43480.
- NADP+ + L-Methionine + 5'-Deoxyadenosine + 2-Thio-N6-dimethylallyladenine in tRNA -> NADPH + tRNA containing 6-isopentenyladenosine + Sulfur donor + S-Adenosylmethionine in the chloroplast. (reversible) (EC 2.8.4.3), encoded by ATAre_6_4G43480.
- NADPH + tRNA containing 6-isopentenyladenosine + Sulfur donor + S-Adenosylmethionine -> NADP+ + L-Methionine + 5'-Deoxyadenosine + 2-Thio-N6-dimethylallyladenine in tRNA in the chloroplast. R10646 (EC 2.8.4.3), encoded by ATAre_6_4G43480.
- 2-Thio-N6-dimethylallyladenine in tRNA + S-Adenosylmethionine -> H+, proton + 2-Methylthio-N6-dimethylallyladenine in tRNA + Adenosylhomocysteine in the chloroplast. R10647 (EC 2.8.4.3), encoded by ATAre_6_4G43480.
- H+, proton + 2-Methylthio-N6-dimethylallyladenine in tRNA + Adenosylhomocysteine -> 2-Thio-N6-dimethylallyladenine in tRNA + S-Adenosylmethionine in the chloroplast. (reversible) (EC 2.8.4.3), encoded by ATAre_6_4G43480.
- Tetrahydropteroyltri-L-glutamate + S-Adenosylmethionine -> H+, proton + 5-Methyltetrahydropteroyltri-L-glutamate + Adenosylhomocysteine in the chloroplast. adomet-dependent methyltransferase (EC 2.1.1.-), no gene assigned. see doi.org/10.1074/jbc.M313250200
- Adenosine 5-triphosphate + 2 H+, proton + Bicarbonate -> Adenosine 5-diphosphate + Carboxyphosphate in the chloroplast. ATP:HCO3- phosphotransferase (EC 6.3.5.5), encoded by ATAre_6_1G36500.
- Carboxyphosphate + Ammonia -> Orthophosphate + 3 H+, proton + Carbamate in the chloroplast. R10949_EXP_1 (EC 6.3.5.5), encoded by ATAre_6_1G36500.
- Adenosine 5-triphosphate + 2 H+, proton + Bicarbonate -> Adenosine 5-diphosphate + Carboxyphosphate in the chloroplast. ATP:HCO3- phosphotransferase (EC 6.3.5.5), encoded by ATAre_6_3G27200.
- Carboxyphosphate + Ammonia -> Orthophosphate + 3 H+, proton + Carbamate in the chloroplast. R10949_EXP_2 (EC 6.3.5.5), encoded by ATAre_6_3G27200.
- Adenosine 5-triphosphate + 2 H+, proton + Bicarbonate -> Adenosine 5-diphosphate + Carboxyphosphate in the chloroplast. ATP:HCO3- phosphotransferase (EC 6.3.5.5), encoded by ATAre_6_3G36580.
- Carboxyphosphate + Ammonia -> Orthophosphate + 3 H+, proton + Carbamate in the chloroplast. R10949_EXP_3 (EC 6.3.5.5), encoded by ATAre_6_3G36580.
- O2, oxygen + 2 H+, proton + 2 Reduced ferredoxin + Pheophorbide a -> H2O, water + 2 Oxidized ferredoxin + Epoxypheophorbide a in the chloroplast. R11227, encoded by ATAre_6_3G40700. Imported from aragem model, gpr from Uniprot
- H+, proton + 5-Methyltetrahydropteroyltri-L-glutamate + Adenosylhomocysteine -> Tetrahydropteroyltri-L-glutamate + S-Adenosylmethionine in the chloroplast. adomet-dependent methyltransferase (reversible) (EC 2.1.1.-), no gene assigned. see doi.org/10.1074/jbc.M313250200
- Cysteine + [Protein]-L-cysteine -> L-Alanine + [Protein]-S-sulfanyl-L-cysteine in the chloroplast. L-cysteine:sulfur-acceptor sulfurtransferase (EC 2.8.1.7), encoded by ATAre_6_1G17280.
- L-Alanine + [Protein]-S-sulfanyl-L-cysteine -> Cysteine + [Protein]-L-cysteine in the chloroplast. L-cysteine:sulfur-acceptor sulfurtransferase (reversible) (EC 2.8.1.7), encoded by ATAre_6_1G17280.
- [Protein]-L-cysteine + [Enzyme]-S-sulfanylcysteine -> [Enzyme]-cysteine + [Protein]-S-sulfanyl-L-cysteine in the chloroplast. [enzyme]-S-sulfanylcysteine:sulfur-acceptor sulfurtransferase (EC 2.8.1.7), encoded by ATAre_6_1G17280.
- [Enzyme]-cysteine + [Protein]-S-sulfanyl-L-cysteine -> [Protein]-L-cysteine + [Enzyme]-S-sulfanylcysteine in the chloroplast. [enzyme]-S-sulfanylcysteine:sulfur-acceptor sulfurtransferase (reversible) (EC 2.8.1.7), encoded by ATAre_6_1G17280.
- 2-Acetolactate -> 3-Hydroxy-3-methyl-2-oxobutanoic acid in the chloroplast. 2-acetolactate methylmutase, no gene assigned. Evidence and GPR from Uniprot or BRENDA
- Agmatine + p-Coumaroyl-CoA -> 4 H+, proton + p-Coumaroylagmatine + CoA in the chloroplast. 4-coumaroyl-CoA:agmatine N4-coumaroyltransferase, no gene assigned. Evidence and GPR from Uniprot or BRENDA
- 4-Hydroxy-2-oxo-heptanedioate -> Pyruvate + H+, proton + Succinate semialdehyde in the chloroplast. 4-hydroxy-2-oxo-heptandioate succinate-semialdehyde-lyase (pyruvate-forming), no gene assigned. Evidence and GPR from Uniprot or BRENDA
- [FA0705] CoA 2:0 [Acetyl coenzyme A] + Kanamycin B -> N6'-Acetylkanamycin-B + CoA in the chloroplast. acetyl-CoA:kanamycin-B N6'-acetyltransferase, no gene assigned. Evidence and GPR from Uniprot or BRENDA
- L-Valine + (S)-3-Methyl-2-oxopentanoic acid -> H+, proton + L-Isoleucine + 3-Methyl-2-oxobutanoate in the chloroplast. valine:(S)-3-methyl-2-oxopentanoate aminotransferase, no gene assigned. Evidence and GPR from Uniprot or BRENDA
- Prostaglandin H2 -> Prostaglandin E2 in the chloroplast. (5Z,13E)-(15S)-9alpha,11alpha-epidioxy-15-hydroxyprosta-5,13- dienoate E-isomerase, no gene assigned. Evidence and GPR from Uniprot or BRENDA
- Prostaglandin H2 -> Thromboxane A2 in the chloroplast. (5Z,13E)-(15S)-9alpha,11alpha-epidioxy-15-hydroxyprosta-5,13-thromboxane-A2-isomerase, no gene assigned. Evidence and GPR from Uniprot or BRENDA
- Anthranilate + Benzoyl-CoA -> 3 H+, proton + N-Benzoylanthranilate + CoA in the chloroplast. benzoyl-CoA:anthranilate N-benzoyltransferase, no gene assigned. Evidence and GPR from Uniprot or BRENDA
- NADP+ + 1-Palmitoylglycerol 3-phosphate -> NADPH + H+, proton + Palmitoylglycerone phosphate in the chloroplast. 1-palmitoylglycerol-3-phosphate:NADP+ oxidoreductase, no gene assigned. Evidence and GPR from Uniprot or BRENDA
- UDP-Glucose + Salicyl alcohol -> Uridine diphosphate + H+, proton + Salicin in the chloroplast. UDPglucose:salicyl-alcohol beta-D-glucosyltransferase, no gene assigned. Evidence and GPR from Uniprot or BRENDA
- UDP-Glucose + Scopoletin -> Uridine diphosphate + H+, proton + Scopolin in the chloroplast. UDPglucose:scopoletin O-beta-D-glucosyltransferase, no gene assigned. Evidence and GPR from Uniprot or BRENDA
- 4a-Hydroxytetrahydrobiopterin -> H2O, water + Dihydrobiopterin in the chloroplast. 4a-hydroxytetrahydrobiopterin hydro-lyase, encoded by ATAre_6_5G49410. Evidence and GPR from Uniprot or BRENDA
- cis-2,3-Dihydrodiol 1,1,1-trichloro-2,2-bis(4'-chlorophenyl)ethane + NAD+ -> NADH + H+, proton + 2,3-Dihydroxy-1,1,1-trichloro-2,2-bis(4'-chlorophenyl)ethane in the chloroplast. rxn03567, encoded by ATAre_6_1G12510. Imported from aragem model, gpr from Uniprot
- cis-2,3-Dihydrodiol 1,1,1-trichloro-2,2-bis(4'-chlorophenyl)ethane + NAD+ -> NADH + H+, proton + 2,3-Dihydroxy-1,1,1-trichloro-2,2-bis(4'-chlorophenyl)ethane in the chloroplast. rxn03567, encoded by ATAre_6_1G24410. Imported from aragem model, gpr from Uniprot
- cis-2,3-Dihydrodiol 1,1,1-trichloro-2,2-bis(4'-chlorophenyl)ethane + NAD+ -> NADH + H+, proton + 2,3-Dihydroxy-1,1,1-trichloro-2,2-bis(4'-chlorophenyl)ethane in the chloroplast. rxn03567, encoded by ATAre_6_1G31840. Imported from aragem model, gpr from Uniprot
- cis-2,3-Dihydrodiol 1,1,1-trichloro-2,2-bis(4'-chlorophenyl)ethane + NAD+ -> NADH + H+, proton + 2,3-Dihydroxy-1,1,1-trichloro-2,2-bis(4'-chlorophenyl)ethane in the chloroplast. rxn03567, encoded by ATAre_6_1G66170. Imported from aragem model, gpr from Uniprot
- cis-2,3-Dihydrodiol 1,1,1-trichloro-2,2-bis(4'-chlorophenyl)ethane + NAD+ -> NADH + H+, proton + 2,3-Dihydroxy-1,1,1-trichloro-2,2-bis(4'-chlorophenyl)ethane in the chloroplast. rxn03567, encoded by ATAre_6_2G13770. Imported from aragem model, gpr from Uniprot
- cis-2,3-Dihydrodiol 1,1,1-trichloro-2,2-bis(4'-chlorophenyl)ethane + NAD+ -> NADH + H+, proton + 2,3-Dihydroxy-1,1,1-trichloro-2,2-bis(4'-chlorophenyl)ethane in the chloroplast. rxn03567, encoded by ATAre_6_3G26910. Imported from aragem model, gpr from Uniprot
- cis-2,3-Dihydrodiol 1,1,1-trichloro-2,2-bis(4'-chlorophenyl)ethane + NAD+ -> NADH + H+, proton + 2,3-Dihydroxy-1,1,1-trichloro-2,2-bis(4'-chlorophenyl)ethane in the chloroplast. rxn03567, encoded by ATAre_6_4G34480. Imported from aragem model, gpr from Uniprot
- cis-2,3-Dihydrodiol 1,1,1-trichloro-2,2-bis(4'-chlorophenyl)ethane + NAD+ -> NADH + H+, proton + 2,3-Dihydroxy-1,1,1-trichloro-2,2-bis(4'-chlorophenyl)ethane in the chloroplast. rxn03567, encoded by ATAre_6_5G26200. Imported from aragem model, gpr from Uniprot
- cis-2,3-Dihydrodiol 1,1,1-trichloro-2,2-bis(4'-chlorophenyl)ethane + NAD+ -> NADH + H+, proton + 2,3-Dihydroxy-1,1,1-trichloro-2,2-bis(4'-chlorophenyl)ethane in the chloroplast. rxn03567, encoded by ATAre_6_5G52450. Imported from aragem model, gpr from Uniprot
- NADP+ + cis-2,3-Dihydrodiol 1,1,1-trichloro-2,2-bis(4'-chlorophenyl)ethane -> NADPH + H+, proton + 2,3-Dihydroxy-1,1,1-trichloro-2,2-bis(4'-chlorophenyl)ethane in the chloroplast. rxn03568, encoded by ATAre_6_1G12510. Imported from aragem model, gpr from Uniprot
- NADP+ + cis-2,3-Dihydrodiol 1,1,1-trichloro-2,2-bis(4'-chlorophenyl)ethane -> NADPH + H+, proton + 2,3-Dihydroxy-1,1,1-trichloro-2,2-bis(4'-chlorophenyl)ethane in the chloroplast. rxn03568, encoded by ATAre_6_1G24410. Imported from aragem model, gpr from Uniprot
- NADP+ + cis-2,3-Dihydrodiol 1,1,1-trichloro-2,2-bis(4'-chlorophenyl)ethane -> NADPH + H+, proton + 2,3-Dihydroxy-1,1,1-trichloro-2,2-bis(4'-chlorophenyl)ethane in the chloroplast. rxn03568, encoded by ATAre_6_1G31840. Imported from aragem model, gpr from Uniprot
- NADP+ + cis-2,3-Dihydrodiol 1,1,1-trichloro-2,2-bis(4'-chlorophenyl)ethane -> NADPH + H+, proton + 2,3-Dihydroxy-1,1,1-trichloro-2,2-bis(4'-chlorophenyl)ethane in the chloroplast. rxn03568, encoded by ATAre_6_1G66170. Imported from aragem model, gpr from Uniprot
- NADP+ + cis-2,3-Dihydrodiol 1,1,1-trichloro-2,2-bis(4'-chlorophenyl)ethane -> NADPH + H+, proton + 2,3-Dihydroxy-1,1,1-trichloro-2,2-bis(4'-chlorophenyl)ethane in the chloroplast. rxn03568, encoded by ATAre_6_2G13770. Imported from aragem model, gpr from Uniprot
- NADP+ + cis-2,3-Dihydrodiol 1,1,1-trichloro-2,2-bis(4'-chlorophenyl)ethane -> NADPH + H+, proton + 2,3-Dihydroxy-1,1,1-trichloro-2,2-bis(4'-chlorophenyl)ethane in the chloroplast. rxn03568, encoded by ATAre_6_3G26910. Imported from aragem model, gpr from Uniprot
- NADP+ + cis-2,3-Dihydrodiol 1,1,1-trichloro-2,2-bis(4'-chlorophenyl)ethane -> NADPH + H+, proton + 2,3-Dihydroxy-1,1,1-trichloro-2,2-bis(4'-chlorophenyl)ethane in the chloroplast. rxn03568, encoded by ATAre_6_4G34480. Imported from aragem model, gpr from Uniprot
- NADP+ + cis-2,3-Dihydrodiol 1,1,1-trichloro-2,2-bis(4'-chlorophenyl)ethane -> NADPH + H+, proton + 2,3-Dihydroxy-1,1,1-trichloro-2,2-bis(4'-chlorophenyl)ethane in the chloroplast. rxn03568, encoded by ATAre_6_5G26200. Imported from aragem model, gpr from Uniprot
- NADP+ + cis-2,3-Dihydrodiol 1,1,1-trichloro-2,2-bis(4'-chlorophenyl)ethane -> NADPH + H+, proton + 2,3-Dihydroxy-1,1,1-trichloro-2,2-bis(4'-chlorophenyl)ethane in the chloroplast. rxn03568, encoded by ATAre_6_5G52450. Imported from aragem model, gpr from Uniprot
- 15-cis-Phytoene -> 9,9'-dicis-zeta-Carotene in the chloroplast. R07510, encoded by ATAre_6_4G26600. Imported from aragem model, gpr from Uniprot
- 2 Geranylgeranyl_diphosphate -> 2 Diphosphate, Pyrophosphate + all-trans-Phytoene in the chloroplast. geranylgeranyl-diphosphate:geranylgeranyl-diphosphate geranylgeranyltransferase, encoded by ATAre_6_5G24860. Imported from aragem model, gpr from Uniprot
- Diphosphate, Pyrophosphate + all-trans-Octaprenyl diphosphate -> [PR0101] Isopentenyl_diphosphate + all-trans-Heptaprenyl diphosphate in the chloroplast. rxn12008, encoded by ATAre_6_2G18530. Imported from aragem model, gpr from Uniprot
- [PR0101] Isopentenyl_diphosphate + all-trans-Hexaprenyl diphosphate -> Diphosphate, Pyrophosphate + all-trans-Heptaprenyl diphosphate in the chloroplast. trans-hexaprenyltranstransferase, encoded by ATAre_6_2G18530. Imported from aragem model, gpr from Uniprot
- Diphosphate, Pyrophosphate + all-trans-Octaprenyl diphosphate -> [PR0101] Isopentenyl_diphosphate + all-trans-Heptaprenyl diphosphate in the chloroplast. rxn12008, encoded by ATAre_6_3G23510. Imported from aragem model, gpr from Uniprot
- [PR0101] Isopentenyl_diphosphate + all-trans-Hexaprenyl diphosphate -> Diphosphate, Pyrophosphate + all-trans-Heptaprenyl diphosphate in the chloroplast. trans-hexaprenyltranstransferase, encoded by ATAre_6_3G23510. Imported from aragem model, gpr from Uniprot
- Diphosphate, Pyrophosphate + all-trans-Octaprenyl diphosphate -> [PR0101] Isopentenyl_diphosphate + all-trans-Heptaprenyl diphosphate in the chloroplast. rxn12008, encoded by ATAre_6_3G23540. Imported from aragem model, gpr from Uniprot
- [PR0101] Isopentenyl_diphosphate + all-trans-Hexaprenyl diphosphate -> Diphosphate, Pyrophosphate + all-trans-Heptaprenyl diphosphate in the chloroplast. trans-hexaprenyltranstransferase, encoded by ATAre_6_3G23540. Imported from aragem model, gpr from Uniprot
- Diphosphate, Pyrophosphate + all-trans-Octaprenyl diphosphate -> [PR0101] Isopentenyl_diphosphate + all-trans-Heptaprenyl diphosphate in the chloroplast. rxn12008, encoded by ATAre_6_3G23560. Imported from aragem model, gpr from Uniprot
- [PR0101] Isopentenyl_diphosphate + all-trans-Hexaprenyl diphosphate -> Diphosphate, Pyrophosphate + all-trans-Heptaprenyl diphosphate in the chloroplast. trans-hexaprenyltranstransferase, encoded by ATAre_6_3G23560. Imported from aragem model, gpr from Uniprot
- Diphosphate, Pyrophosphate + all-trans-Octaprenyl diphosphate -> [PR0101] Isopentenyl_diphosphate + all-trans-Heptaprenyl diphosphate in the chloroplast. rxn12008, encoded by ATAre_6_3G37910. Imported from aragem model, gpr from Uniprot
- [PR0101] Isopentenyl_diphosphate + all-trans-Hexaprenyl diphosphate -> Diphosphate, Pyrophosphate + all-trans-Heptaprenyl diphosphate in the chloroplast. trans-hexaprenyltranstransferase, encoded by ATAre_6_3G37910. Imported from aragem model, gpr from Uniprot
- Diphosphate, Pyrophosphate + all-trans-Octaprenyl diphosphate -> [PR0101] Isopentenyl_diphosphate + all-trans-Heptaprenyl diphosphate in the chloroplast. rxn12008, encoded by ATAre_6_4G43870. Imported from aragem model, gpr from Uniprot
- [PR0101] Isopentenyl_diphosphate + all-trans-Hexaprenyl diphosphate -> Diphosphate, Pyrophosphate + all-trans-Heptaprenyl diphosphate in the chloroplast. trans-hexaprenyltranstransferase, encoded by ATAre_6_4G43870. Imported from aragem model, gpr from Uniprot
- [PR0101] Isopentenyl_diphosphate + all-trans-Pentaprenyl diphosphate -> Diphosphate, Pyrophosphate + all-trans-Hexaprenyl diphosphate in the chloroplast. PPTT, encoded by ATAre_6_2G18530. Imported from aragem model, gpr from Uniprot
- [PR0101] Isopentenyl_diphosphate + all-trans-Pentaprenyl diphosphate -> Diphosphate, Pyrophosphate + all-trans-Hexaprenyl diphosphate in the chloroplast. PPTT, encoded by ATAre_6_3G23510. Imported from aragem model, gpr from Uniprot
- [PR0101] Isopentenyl_diphosphate + all-trans-Pentaprenyl diphosphate -> Diphosphate, Pyrophosphate + all-trans-Hexaprenyl diphosphate in the chloroplast. PPTT, encoded by ATAre_6_3G23540. Imported from aragem model, gpr from Uniprot
- [PR0101] Isopentenyl_diphosphate + all-trans-Pentaprenyl diphosphate -> Diphosphate, Pyrophosphate + all-trans-Hexaprenyl diphosphate in the chloroplast. PPTT, encoded by ATAre_6_3G23560. Imported from aragem model, gpr from Uniprot
- [PR0101] Isopentenyl_diphosphate + all-trans-Pentaprenyl diphosphate -> Diphosphate, Pyrophosphate + all-trans-Hexaprenyl diphosphate in the chloroplast. PPTT, encoded by ATAre_6_3G37910. Imported from aragem model, gpr from Uniprot